One subsystem of Path2Models BMID000000142283, a genome-scale metabolic model of Microcoleus sp. PCC 7113: 7 reactions and 6 genes.
The model assigns no subsystems; reactions are grouped by the KEGG pathway of their KEGG reaction, so a group may be only a fragment of its pathway. Arrows are two-way because the pipeline did not curate directions.

1. S-adenosylmethioninamine:spermidine 3-aminopropyltransferase, EC 2.5.1.16, 2.5.1.22
   H(+) + 5'-S-methyl-5'-thioadenosine + spermine(4+) <=> spermidine(3+) + S-adenosylmethioninaminium  (intracellular)
   Genes: Mic7113_5346 or Mic7113_5774

2. (R)-Pantoate:beta-alanine ligase (AMP-forming), EC 6.3.2.1
   H(+) + diphosphate(3-) + AMP + (R)-pantothenate <=> beta-alanine zwitterion + ATP + (R)-pantoate  (intracellular)
   Genes: Mic7113_0469

3. L-Alanine:3-oxopropanoate aminotransferase, EC 2.6.1.18
   3-oxopropanoate + L-alanine zwitterion <=> beta-alanine zwitterion + pyruvate  (intracellular)
   Genes: Mic7113_4971

4. L-aspartate 1-carboxy-lyase (beta-alanine-forming), EC 4.1.1.11, 4.1.1.15
   H(+) + L-aspartate(1-) <=> CO(2) + beta-alanine zwitterion  (intracellular)
   Genes: Mic7113_1746

5. beta-alanine:2-oxoglutarate aminotransferase, EC 2.6.1.19, 2.6.1.55
   3-oxopropanoate + L-glutamate <=> beta-alanine zwitterion + 2-oxoglutarate  (intracellular)
   Genes: Mic7113_4971

6. 3-Oxopropanoate:NAD+ oxidoreductase (decarboxylating, CoA-acetylating), EC 1.2.1.-, 1.2.1.18, 1.2.1.27
   CoA + 3-oxopropanoate + NAD(+) <=> NADH(2-) + CO(2) + acetyl-CoA(4-)  (intracellular)
   Genes: Mic7113_0242

7. 3-Oxopropanoate:NADP+ oxidoreductase (decarboxylating, CoA-acetylating), EC 1.2.1.-, 1.2.1.18
   CO(2) + acetyl-CoA(4-) + NADPH <=> CoA + 3-oxopropanoate + NADP(+)  (intracellular)
   Genes: Mic7113_0242

Subsystem: beta-Alanine metabolism